# beta-Alanine metabolism - Brucella melitensis M5-90
KEGG pathway bmg00410
Organism: Brucella melitensis M5-90 (Prokaryotes > Bacteria > Alphaproteobacteria > Brucella)
Derived from the reference map by orthology, which does not show that the pathway is active here.
Class: Metabolism > Metabolism of other amino acids

## Pyrimidine degradation, uracil => beta-alanine, thymine => 3-aminoisobutanoate (module M00046, complete in this genome)
(1) Uracil <=> 5,6-Dihydrouracil. 5,6-Dihydrouracil + NAD+ <=> Uracil + NADH + H+ (R00977, EC 1.3.1.1). Catalysed by dihydropyrimidine dehydrogenase (NAD+) subunit PreT: BM590_A0311; dihydropyrimidine dehydrogenase (NAD+) subunit PreA: BM590_A0310.
(2) 5,6-Dihydrouracil <=> 3-Ureidopropionate. 5,6-Dihydrouracil + H2O <=> 3-Ureidopropionate (R02269, EC 3.5.2.2). Catalysed by dihydropyrimidinase: BM590_A0305.
(3) 3-Ureidopropionate <=> beta-Alanine. 3-Ureidopropionate + H2O <=> beta-Alanine + CO2 + Ammonia (R00905, EC 3.5.1.6). Catalysed by beta-ureidopropionase / N-carbamoyl-L-amino-acid hydrolase: BM590_A0306.
(4) New starting compound: Thymine => (R)-5,6-Dihydrothymine. (R)-5,6-Dihydrothymine + NAD+ <=> Thymine + NADH + H+ (R11026, EC 1.3.1.1). Catalysed by dihydropyrimidine dehydrogenase (NAD+) subunit PreT: BM590_A0311; dihydropyrimidine dehydrogenase (NAD+) subunit PreA: BM590_A0310.
(5) (R)-5,6-Dihydrothymine => (R)-3-Ureidoisobutyrate. (R)-5,6-Dihydrothymine + H2O <=> (R)-3-Ureidoisobutyrate (R03055, EC 3.5.2.2). Catalysed by dihydropyrimidinase: BM590_A0305.
(6) (R)-3-Ureidoisobutyrate => (R)-3-Amino-2-methylpropanoate. (R)-3-Ureidoisobutyrate + H2O <=> (R)-3-Amino-2-methylpropanoate + CO2 + Ammonia (R04666, EC 3.5.1.6). Catalysed by beta-ureidopropionase / N-carbamoyl-L-amino-acid hydrolase: BM590_A0306.

## Further reactions
Propanoyl-CoA <=> Propenoyl-CoA. Electron-transferring flavoprotein + Propanoyl-CoA <=> Reduced electron-transferring flavoprotein + Propenoyl-CoA (R04432, EC 1.3.8.1). Catalysed by butyryl-CoA dehydrogenase: BM590_B0423.
Propenoyl-CoA <=> 3-Hydroxypropionyl-CoA. 3-Hydroxypropionyl-CoA <=> Propenoyl-CoA + H2O (R03045, EC 4.2.1.17). Catalysed by enoyl-CoA hydratase: BM590_A2172, BM590_B0216, BM590_B1077; 3-hydroxyacyl-CoA dehydrogenase / enoyl-CoA hydratase / 3-hydroxybutyryl-CoA epimerase: BM590_B0759.
3-Oxopropanoate => Acetyl-CoA. 3-Oxopropanoate + CoA + NAD+ <=> Acetyl-CoA + CO2 + NADH + H+ (R00705, EC 1.2.1.18, 1.2.1.27). Catalysed by malonate-semialdehyde dehydrogenase (acetylating) / methylmalonate-semialdehyde dehydrogenase: BM590_A1822.
3-Oxopropanoate => Acetyl-CoA. 3-Oxopropanoate + CoA + NADP+ <=> Acetyl-CoA + CO2 + NADPH + H+ (R00706, EC 1.2.1.18). Catalysed by malonate-semialdehyde dehydrogenase (acetylating) / methylmalonate-semialdehyde dehydrogenase: BM590_A1822.
3-Oxopropanoate <=> beta-Alanine. L-Alanine + 3-Oxopropanoate <=> Pyruvate + beta-Alanine (R00907, EC 2.6.1.18). Catalysed by beta-alanine--pyruvate transaminase: BM590_B0891.
beta-Alanine => Pantothenate. ATP + (R)-Pantoate + beta-Alanine <=> AMP + Diphosphate + Pantothenate (R02473, EC 6.3.2.1). Catalysed by pantoate--beta-alanine ligase: BM590_A0357.
L-Aspartate => beta-Alanine. L-Aspartate <=> beta-Alanine + CO2 (R00489, EC 4.1.1.15). Catalysed by glutamate decarboxylase: gadB (BM590_B0326).
3-Aminopropanal => beta-Alanine. 3-Aminopropanal + NAD+ + H2O <=> beta-Alanine + NADH + H+ (R00904, EC 1.2.1.3). Catalysed by aldehyde dehydrogenase (NAD+): BM590_B0640, BM590_B0990, BM590_B1031.
4-Aminobutyraldehyde => 4-Aminobutanoate. 4-Aminobutyraldehyde + NAD+ + H2O <=> 4-Aminobutanoate + NADH + H+ (R02549, EC 1.2.1.3). Catalysed by aldehyde dehydrogenase (NAD+): BM590_B0640, BM590_B0990, BM590_B1031.

## Modules complete in this genome
Pyrimidine degradation, uracil => beta-alanine, thymine => 3-aminoisobutanoate (M00046)
